iCN718 strain model 470.1311: genome-scale metabolic model of Acinetobacter baumannii strain 470.1311
A strain model derived from iCN718 by gene presence; gene names are those of the reference strain.

The model has 1010 reactions, 888 metabolites and 690 genes. Metabolites by compartment: cytosol 767, extracellular space 119, periplasm 1, endoplasmic reticulum 1.

Subsystems (reactions, genes):
- Extracellular exchange: 119, 0
- Reactions with no subsystem: 67, 29
- Purine metabolism: 41, 27
- Pyrimidine metabolism: 27, 15
- Phenylalanine, tyrosine and tryptophan biosynthesis: 25, 27
- Glycerophospholipid metabolism: 24, 29
- Glycine, serine and threonine metabolism: 20, 36
- Urea cycle and metabolism of amino groups: 20, 25
- Porphyrin and chlorophyll metabolism: 20, 13
- Pyruvate metabolism: 19, 28
- Arginine and proline metabolism: 18, 13
- Histidine metabolism: 18, 28
- Nicotinate and nicotinamide metabolism: 18, 16
- Glycolysis/ Gluconeogenesis: 17, 30
- Tyrosine metabolism: 17, 38
- Ubiquinone biosynthesis: 16, 8
- Butanoate metabolism: 15, 40
- Valine, leucine and isoleucine biosynthesis: 14, 15
- Purine metabolism (De novo): 14, 15
- Valine, leucine and isoleucine degradation: 14, 27
- Folate biosynthesis: 14, 13
- Nitrogen metabolism: 13, 15
- Lipopolysaccharide biosynthesis: 13, 13
- Cysteine metabolism: 12, 10
- TCA cycle: 11, 17
- Pentose phosphate pathway: 11, 11
- Methionine metabolism: 11, 11
- Lysine biosynthesis: 11, 14
- Phenylalanine metabolism: 11, 27
- Tryptophan metabolism: 11, 18
- Peptidoglycan biosynthesis: 11, 9
- Vitamin B6 metabolism: 11, 7
- Pantothenate and CoA biosynthesis: 11, 10
- Propanoate metabolism: 10, 23
- Biosynthesis of steroids: 10, 7
- Riboflavin metabolism: 10, 8
- Aminosugars metabolism: 9, 7
- Glyoxylate and dicarboxylate metabolism: 9, 10
- Fatty acid metabolism: 9, 15
- Thiamine metabolism: 9, 8
- One carbon pool by folate: 9, 7
- Pyrimidine metabolism (De novo): 8, 7
- Alanine and aspartate metabolism: 8, 10
- Intracellular demand: 8, 0
- Oxidative phosphorylation: 7, 30
- Glycerolipid metabolism: 7, 10
- Glutamate metabolism: 7, 13
- Selenoamino acid metabolism: 7, 8
- Fructose and mannose metabolism: 6, 15
- Sulfur metabolism: 6, 6
- Biotin metabolism: 6, 5
- Nucleotide sugars metabolism: 5, 1
- beta-Alanine metabolism: 5, 7
- Glutathione metabolism: 5, 8
- Lysine degradation: 5, 4
- Fatty acid biosynthesis: 4, 16
- Starch and sucrose metabolism: 3, 2
- Aminophosphonate metabolism: 3, 5
- FUM transport: 3, 3
- ALA transport: 3, 1
- ARG transport: 3, 1
- ASN transport: 3, 0
- GLN transport: 3, 0
- GLU transport: 3, 6
- GLY transport: 3, 0
- PRO transport: 3, 4
- Galactose metabolism: 2, 2
- D-Glutamine and D-glutamate metabolism: 2, 4
- D-Alanine metabolism: 2, 3
- Biomass and maintenance functions: 2, 0
- MAL transport: 2, 2
- SUCC transport: 2, 1
- ASP transport: 2, 5
- CYS transport: 2, 0
- HIS transport: 2, 4
- ILE transport: 2, 1
- LEU transport: 2, 1
- LYS transport: 2, 5
- MET transport: 2, 6
- PHE transport: 2, 4
- SER transport: 2, 0
- THR transport: 2, 0
- TYR transport: 2, 3
- VAL transport: 2, 1
- Cyanoamino acid metabolism: 2, 1
- Transport, Extracellular: 2, 2
- Ascorbate and aldarate metabolism: 1, 4
- Inositol metabolism: 1, 2
- Taurine and hypotaurine metabolism: 1, 1
- Coenzymes and prosthetic groups: 1, 2
- IMAL transport: 1, 0
- FRU transport: 1, 0
- GLC transport: 1, 0
- GLUC transport: 1, 0
- MLT transport: 1, 0
- MNT transport: 1, 0
- NAGA transport: 1, 0
- SUC transport: 1, 0
- TRE transport: 1, 0
- 2PG transport: 1, 0
- 3PG transport: 1, 0
- AKG transport: 1, 1
- CIT transport: 1, 0
- FORMATE transport: 1, 0
- ICIT transport: 1, 0
- GLYCOLATE transport: 1, 0
- NO3 transport: 1, 4
- PI transport: 1, 1
- SLF transport: 1, 4
- DALA transport: 1, 0
- DGLU transport: 1, 0
- TRP transport: 1, 3
- DSER transport: 1, 0
- ORN transport: 1, 1
- PTRC transport: 1, 0
- SPRMD transport: 1, 0
- UREA transport: 1, 0
- CHOLINE transport: 1, 4
- ADN transport: 1, 0
- CYTD transport: 1, 0
- DA transport: 1, 0
- DC transport: 1, 0
- DG transport: 1, 0
- DT transport: 1, 0
- DU transport: 1, 0
- GSN transport: 1, 0
- URI transport: 1, 0
- CT transport: 1, 2
- XAN transport: 1, 1
- URA transport: 1, 3
- TR transport: 1, 7
- ETHA transport: 1, 0
- BETAINE transport: 1, 1
- BZ transport: 1, 0
- Glycolysis/Gluconeogensis/Butanoate metabolism: 1, 0
- Fatty acid biosynthesis             (nonanoic acid; c9:0): 1, 8
- Fatty acid biosynthesis             (decanoic acid; c10:0): 1, 8
- Fatty acid biosynthesis         (undecanoic acid; c11:0): 1, 8
- Fatty acid biosynthesis         (dodecanoic acid; c12:0): 1, 8
- Fatty acid biosynthesis           (tridecanoic acid; c13:0): 1, 8
- Fatty acid biosynthesis       (tetradecanoic acid; c14:0): 1, 8
- Fatty acid biosynthesis     (pentadecanoic acid; c15:0): 1, 8
- Fatty acid biosynthesis     (pentadecenoic acid; c15:1): 1, 8
- Fatty acid biosynthesis      (hexadecanoic acid; c16:0): 1, 8
- Fatty acid biosynthesis      (hexadecenoic acid; c16:1): 1, 8
- Fatty acid biosynthesis     (heptadecanoic acid; c17:0): 1, 8
- Fatty acid biosynthesis     (heptadecenoic acid; c17:1): 1, 8
- Fatty acid biosynthesis      (octadecanoic acid; c18:0): 1, 8
- Fatty acid biosynthesis      (octadecenoic acid; c18:1): 1, 8
- Fatty acid biosynthesis     (nonadecanoic acid; c19:0): 1, 8
- Fatty acid biosynthesis     (nonadecenoic acid; c19:1): 1, 8
- Fatty acid biosynthesis          (eicosanoic acid; c20:0): 1, 8
- Fatty acid metabolism           (decanoic acid; c10:0): 1, 21
- Fatty acid metabolism           (dodecanoic acid; c12:0): 1, 21
- Fatty acid metabolism        (tetradecanoic acid; c14:0): 1, 21
- Fatty acid metabolism      (pentadecanoic acid; c15:0): 1, 21
- Fatty acid metabolism       (hexadecanoic acid; c16:0): 1, 21
- Fatty acid metabolism       (hexadecenoic acid; c16:1): 1, 21
- Fatty acid metabolism       (heptadecanoic acid; c17:0): 1, 21
- Fatty acid metabolism       (heptadecenoic acid; c17:1): 1, 21
- Fatty acid metabolism        (octadecanoic acid; c18:0): 1, 21
- Fatty acid metabolism        (octadecenoic acid; c18:1): 1, 21
- Intracellular source/sink: 1, 0

Biomass reaction BIOMASS__3: 46 ATP C10H12N5O13P3 + 0.03 Cav c + 0.02 Lipids c + 0.005 Lps c + 0.027 Peptido + 0.04 Phospholipid c + 0.6 protein + 0.19 RNA c => 46 ADP C10H12N5O10P2 + Biomass: total + 46 Phosphate